One subsystem of SRR9220135.asm1 (Gibbons-Lab/2021_microbiome_course_data), a genome-scale metabolic model of an organism or community that the file does not name: 53 reactions and 40 genes.
The model file names no subsystems; reactions are grouped by the subsystem or pathway that their identifiers have in BiGG, VMH, KEGG or MetaCyc, so a group may be only a fragment of its pathway.

1. 3-hydroxyacyl-[acyl-carrier-protein] dehydratase (n-C8:0), EC 2.3.1.-, 2.3.1.85, 2.3.1.86, 4.2.1.58, 4.2.1.59, 4.2.1.61
   (R)-3-Hydroxyoctanoyl-[acyl-carrier protein] => H2O + Trans-Oct-2-enoyl-[acyl-carrier protein]  (cytosol)
   Genes: k141_245_172 or k141_35_46

2. Enoyl-[acyl-carrier-protein] reductase (NADH) (n-C8:0), EC 2.3.1.-
   H+ + NADH + Trans-Oct-2-enoyl-[acyl-carrier protein] => NAD+ + Octanoyl-ACP (n-C8:0ACP)  (cytosol)
   Genes: k141_281_35

3. Fatty-acyl-ACP hydrolase, EC 3.1.2.21
   H2O + Octanoyl-ACP (n-C8:0ACP) => Acyl carrier protein + H+ + Octanoate (n-C8:0)  (cytosol)
   Genes: k141_279_11

4. Acyl-[acyl-carrier-protein] synthetase  (n-C14:1), EC 6.2.1.20
   Acyl carrier protein + ATP + Tetradecenoate (n-C14:1) => AMP + Diphosphate + Cis-tetradec-7-enoyl-[acyl-carrier protein] (n-C14:1)  (cytosol)
   Genes: k141_300_37 or (k141_245_51 and k141_300_37)

5. Fatty-acyl-ACP hydrolase, EC 3.1.2.14
   H2O + Cis-tetradec-7-enoyl-[acyl-carrier protein] (n-C14:1) => Acyl carrier protein + H+ + Tetradecenoate (n-C14:1)  (cytosol)
   Genes: k141_20_22 or k141_279_11

6. Acyl-[acyl-carrier-protein] synthetase  (n-C16:1)
   Acyl carrier protein + ATP + Hexadecenoate (n-C16:1) => AMP + Cis-hexadec-9-enoyl-[acyl-carrier protein] (n-C16:1) + Diphosphate  (cytosol)
   Genes: k141_300_37 or (k141_245_51 and k141_300_37)

7. Fatty-acyl-ACP hydrolase, EC 3.1.2.14
   H2O + Cis-hexadec-9-enoyl-[acyl-carrier protein] (n-C16:1) => Acyl carrier protein + H+ + Hexadecenoate (n-C16:1)  (cytosol)
   Genes: k141_20_22 or k141_279_11

8. Acyl-[acyl-carrier-protein] synthetase  (n-C12:0), EC 6.2.1.
   Acyl carrier protein + ATP + Dodecanoate (n-C12:0) => AMP + Dodecanoyl-ACP (n-C12:0ACP) + Diphosphate  (cytosol)
   Genes: k141_300_37 or (k141_245_51 and k141_300_37)

9. Fatty-acyl-ACP hydrolase, EC 3.1.2.21
   Dodecanoyl-ACP (n-C12:0ACP) + H2O => Acyl carrier protein + Dodecanoate (n-C12:0) + H+  (cytosol)
   Genes: k141_20_22 or k141_279_11

10. Acyl-[acyl-carrier-protein] synthetase  (n-C8:0), EC 6.2.1.
   Acyl carrier protein + ATP + Octanoate (n-C8:0) => AMP + Octanoyl-ACP (n-C8:0ACP) + Diphosphate  (cytosol)
   Genes: k141_300_37 or (k141_245_51 and k141_300_37)

11. Enoyl-[acyl-carrier-protein] reductase (NADPH) (n-C8:0), EC 2.3.1.86
   H+ + NADPH + Trans-Oct-2-enoyl-[acyl-carrier protein] => NADP+ + Octanoyl-ACP (n-C8:0ACP)  (cytosol)
   Genes: k141_281_35

12. D-alanine-D-alanine ligase (reversible), EC 6.3.2.4
   2 D-Alanine + ATP <=> ADP + D-Alanyl-D-alanine + H+ + Phosphate  (cytosol)
   Genes: k141_253_33 or k141_308_20

13. UDP-N-acetylmuramoyl-L-alanyl-D-glutamyl-meso-2,6-diaminopimeloyl-D-alanyl-D-alanine synthetase, EC 6.3.2.10
   D-Alanyl-D-alanine + ATP + UDP-N-acetylmuramoyl-L-alanyl-D-gamma-glutamyl-meso-2,6-diaminopimelate => ADP + H+ + Phosphate + UDP-N-acetylmuramoyl-L-alanyl-D-glutamyl-meso-2,6-diaminopimeloyl-D-alanyl-D-alanine  (cytosol)
   Genes: k141_308_26

14. Phospho-N-acetylmuramoyl-pentapeptide-transferase (meso-2,6-diaminopimelate), EC 2.7.8.13
   Undecaprenyl phosphate + UDP-N-acetylmuramoyl-L-alanyl-D-glutamyl-meso-2,6-diaminopimeloyl-D-alanyl-D-alanine => Undecaprenyl-diphospho-N-acetylmuramoyl-L-alanyl-D-glutamyl-meso-2,6-diaminopimeloyl-D-alanyl-D-alanine + UMP  (cytosol)
   Genes: k141_308_25

15. UDP-N-acetylglucosamine-N-acetylmuramyl-(pentapeptide)pyrophosphoryl-undecaprenol N-acetylglucosamine transferase, EC 2.4.1.227
   UDP-N-acetyl-D-glucosamine + Undecaprenyl-diphospho-N-acetylmuramoyl-L-alanyl-D-glutamyl-meso-2,6-diaminopimeloyl-D-alanyl-D-alanine => H+ + Undecaprenyl-diphospho-N-acetylmuramoyl-(N-acetylglucosamine)-L-ala-D-glu-meso-2,6-diaminopimeloyl-D-ala-D-ala + UDP  (cytosol)
   Genes: k141_308_22

16. Ethanolamine ammonia-lyase, EC 4.3.1.7
   Ethanolamine => Acetaldehyde + Ammonium  (cytosol)
   Genes: k141_284_38 or (k141_284_37 and k141_284_38)

17. Fatty-acid-CoA ligase (decanoate transport via vectoral Co-A coupling)
   ATP [cytosol] + CoA [cytosol] + Decanoate (n-C10:0) [periplasm] + H+ [periplasm] => AMP [cytosol] + Decanoyl-CoA (n-C10:0CoA) [cytosol] + H+ [cytosol] + Diphosphate [cytosol]
   Genes: k141_106_76 or k141_115_112 or k141_115_6

18. Fatty-acid-CoA thioesterase (decanoate), EC 3.1.2.2
   Decanoyl-CoA (n-C10:0CoA) + H2O => CoA + Decanoate (n-C10:0) + H+  (cytosol)
   Genes: k141_266_9

19. Fatty-acid-CoA ligase (dodecanoate transport via vectoral Co-A coupling)
   ATP [cytosol] + CoA [cytosol] + Dodecanoate (n-C12:0) [periplasm] + H+ [periplasm] => AMP [cytosol] + Dodecanoyl-CoA (n-C12:0CoA) [cytosol] + H+ [cytosol] + Diphosphate [cytosol]
   Genes: k141_106_76 or k141_115_112 or k141_115_6

20. Fatty-acid-CoA thioesterase (dodecanoate), EC 3.1.2.2
   Dodecanoyl-CoA (n-C12:0CoA) + H2O => CoA + Dodecanoate (n-C12:0) + H+  (cytosol)
   Genes: k141_266_9

21. Fatty-acid-CoA ligase (tetradecanoate transport via vectoral Co-A coupling)
   ATP [cytosol] + CoA [cytosol] + H+ [periplasm] + Tetradecanoate (n-C14:0) [periplasm] => AMP [cytosol] + H+ [cytosol] + Diphosphate [cytosol] + Tetradecanoyl-CoA (n-C14:0CoA) [cytosol]
   Genes: k141_106_76 or k141_115_112 or k141_115_6

22. Fatty-acid-CoA thioesterase (tetradecanoate), EC 3.1.2.2
   H2O + Tetradecanoyl-CoA (n-C14:0CoA) => CoA + H+ + Tetradecanoate (n-C14:0)  (cytosol)
   Genes: k141_266_9

23. Fatty-acid-CoA ligase (tetradecenoate transport via vectoral Co-A coupling)
   ATP [cytosol] + CoA [cytosol] + H+ [periplasm] + Tetradecenoate (n-C14:1) [periplasm] => AMP [cytosol] + H+ [cytosol] + Diphosphate [cytosol] + Tetradecenoyl-CoA (n-C14:1CoA) [cytosol]
   Genes: k141_106_76 or k141_115_112 or k141_115_6

24. Fatty-acid-CoA thioesterase (tetradecenoate)
   H2O + Tetradecenoyl-CoA (n-C14:1CoA) => CoA + H+ + Tetradecenoate (n-C14:1)  (cytosol)
   Genes: k141_266_9

25. Fatty-acid-CoA ligase (hexadecanoate transport via vectoral Co-A coupling)
   ATP [cytosol] + CoA [cytosol] + H+ [periplasm] + Hexadecanoate (n-C16:0) [periplasm] => AMP [cytosol] + H+ [cytosol] + Palmitoyl-CoA (n-C16:0CoA) [cytosol] + Diphosphate [cytosol]
   Genes: k141_106_76 or k141_115_112 or k141_115_6

26. Fatty-acid-CoA thioesterase (hexadecanoate), EC 3.1.2.2, 3.1.2.22
   H2O + Palmitoyl-CoA (n-C16:0CoA) => CoA + H+ + Hexadecanoate (n-C16:0)  (cytosol)
   Genes: k141_266_9

27. Fatty-acid-CoA ligase (hexadecenoate transport via vectoral Co-A coupling)
   ATP [cytosol] + CoA [cytosol] + H+ [periplasm] + Hexadecenoate (n-C16:1) [periplasm] => AMP [cytosol] + H+ [cytosol] + Hexadecenoyl-CoA (n-C16:1CoA) [cytosol] + Diphosphate [cytosol]
   Genes: k141_106_76 or k141_115_112 or k141_115_6

28. Fatty-acid-CoA thioesterase (hexadecenoate)
   H2O + Hexadecenoyl-CoA (n-C16:1CoA) => CoA + H+ + Hexadecenoate (n-C16:1)  (cytosol)
   Genes: k141_266_9

29. Fatty-acid-CoA ligase (octadecanoate transport via vectoral Co-A coupling)
   ATP [cytosol] + CoA [cytosol] + H+ [periplasm] + Octadecanoate (n-C18:0) [periplasm] => AMP [cytosol] + H+ [cytosol] + Diphosphate [cytosol] + Stearoyl-CoA (n-C18:0CoA) [cytosol]
   Genes: k141_106_76 or k141_115_112 or k141_115_6

30. Fatty-acid-CoA thioesterase (octadecanoate), EC 3.1.2.2
   H2O + Stearoyl-CoA (n-C18:0CoA) => CoA + H+ + Octadecanoate (n-C18:0)  (cytosol)
   Genes: k141_266_9

31. Fatty-acid-CoA ligase (octadecenoate transport via vectoral Co-A coupling)
   ATP [cytosol] + CoA [cytosol] + H+ [periplasm] + Octadecenoate (n-C18:1) [periplasm] => AMP [cytosol] + H+ [cytosol] + Octadecenoyl-CoA (n-C18:1CoA) [cytosol] + Diphosphate [cytosol]
   Genes: k141_106_76 or k141_115_112 or k141_115_6

32. Fatty-acid-CoA thioesterase (octadecenoate)
   H2O + Octadecenoyl-CoA (n-C18:1CoA) => CoA + H+ + Octadecenoate (n-C18:1)  (cytosol)
   Genes: k141_266_9

33. Fatty-acid-CoA ligase (hexanoate transport via vectoral Co-A coupling)
   ATP [cytosol] + CoA [cytosol] + H+ [periplasm] + Hexanoate (n-C6:0) [periplasm] => AMP [cytosol] + H+ [cytosol] + Hexanoyl-CoA (n-C6:0CoA) [cytosol] + Diphosphate [cytosol]
   Genes: k141_106_76 or k141_115_112 or k141_115_6

34. Fatty-acid-CoA thioesterase (hexanoate)
   H2O + Hexanoyl-CoA (n-C6:0CoA) => CoA + H+ + Hexanoate (n-C6:0)  (cytosol)
   Genes: k141_266_9

35. Fatty-acid-CoA ligase (octanoate transport via vectoral Co-A coupling)
   ATP [cytosol] + CoA [cytosol] + H+ [periplasm] + Octanoate (n-C8:0) [periplasm] => AMP [cytosol] + H+ [cytosol] + Octanoyl-CoA (n-C8:0CoA) [cytosol] + Diphosphate [cytosol]
   Genes: k141_106_76 or k141_115_112 or k141_115_6

36. Fatty-acid-CoA thioesterase (octanoate)
   H2O + Octanoyl-CoA (n-C8:0CoA) => CoA + H+ + Octanoate (n-C8:0)  (cytosol)
   Genes: k141_266_9

37. Glucosamine-1-phosphate N-acetyltransferase, EC 2.3.1.157, 2.3.1.4
   Acetyl-CoA + D-Glucosamine 1-phosphate => N-Acetyl-D-glucosamine 1-phosphate + CoA + H+  (cytosol)
   Genes: k141_29_17

38. UDP-N-acetylglucosamine diphosphorylase, EC 2.7.7.23
   N-Acetyl-D-glucosamine 1-phosphate + H+ + UTP => Diphosphate + UDP-N-acetyl-D-glucosamine  (cytosol)
   Genes: k141_29_17

39. UDP-N-acetylglucosamine 1-carboxyvinyltransferase, EC 2.5.1.7
   Phosphoenolpyruvate + UDP-N-acetyl-D-glucosamine => Phosphate + UDP-N-acetyl-3-O-(1-carboxyvinyl)-D-glucosamine  (cytosol)
   Genes: k141_69_34

40. UDP-N-acetylenolpyruvoylglucosamine reductase, EC 1.3.1.98
   H+ + NADPH + UDP-N-acetyl-3-O-(1-carboxyvinyl)-D-glucosamine => NADP+ + UDP-N-acetylmuramate  (cytosol)
   Genes: k141_21_1 or k141_33_3

41. UDP-N-acetylmuramoyl-L-alanine synthetase, EC 6.3.2.8
   L-Alanine + ATP + UDP-N-acetylmuramate => ADP + H+ + Phosphate + UDP-N-acetylmuramoyl-L-alanine  (cytosol)
   Genes: k141_232_19 or k141_308_21

42. UDP-N-acetylmuramoyl-L-alanyl-D-glutamate synthetase, EC 6.3.2.9
   ATP + D-Glutamate + UDP-N-acetylmuramoyl-L-alanine => ADP + H+ + Phosphate + UDP-N-acetylmuramoyl-L-alanyl-D-glutamate  (cytosol)
   Genes: k141_308_24

43. UDP-N-acetylmuramoyl-L-alanyl-D-glutamyl-meso-2,6-diaminopimelate synthetase, EC 6.3.2.13
   Meso-2,6-Diaminoheptanedioate + ATP + UDP-N-acetylmuramoyl-L-alanyl-D-glutamate => ADP + H+ + Phosphate + UDP-N-acetylmuramoyl-L-alanyl-D-gamma-glutamyl-meso-2,6-diaminopimelate  (cytosol)
   Genes: k141_308_27

44. UTP-glucose-1-phosphate uridylyltransferase (irreversible), EC 2.7.7.64, 2.7.7.9
   D-Glucose 1-phosphate + H+ + UTP => Diphosphate + UDPglucose  (cytosol)
   Genes: k141_203_54 or k141_51_3 or (k141_203_51 and k141_51_3)

45. Glutamine-fructose-6-phosphate transaminase, EC 2.6.1.16
   D-Fructose 6-phosphate + L-Glutamine => D-Glucosamine 6-phosphate + L-Glutamate  (cytosol)
   Genes: k141_29_18

46. Phosphoglucosamine mutase, EC 5.4.2.10
   D-Glucosamine 1-phosphate <=> D-Glucosamine 6-phosphate  (cytosol)
   Genes: k141_69_47

47. Glutamate racemase, EC 5.1.1.3
   D-Glutamate <=> L-Glutamate  (cytosol)
   Genes: k141_7_74

48. Myo-inositol 1-phosphatase, EC 3.1.3.25
   H2O + 1D-myo-Inositol 1-phosphate => Myo-Inositol + Phosphate  (cytosol)
   Genes: k141_28_18 or k141_303_12

49. Undecaprenyl-diphosphatase
   H2O + Undecaprenyl diphosphate => H+ + Phosphate + Undecaprenyl phosphate  (cytosol)
   Genes: k141_164_36 or k141_281_24 or k141_48_22

50. Undecaprenyl-diphosphatase (periplasm)
   H2O + Undecaprenyl diphosphate => H+ + Phosphate + Undecaprenyl phosphate  (extracellular space)
   Genes: k141_48_22

51. GDP-mannose mannosyl hydrolase
   GDP-D-mannose + H2O => GDP + H+ + D-Mannose  (cytosol)
   Genes: k141_203_42

52. GDP-mannose phyrophosphatase, EC 3.6.1.-, 3.6.1.21
   GDP-D-mannose + H2O => GMP + 2 H+ + D-Mannose 1-phosphate  (cytosol)
   Genes: k141_151_8

53. Mannose-1-phosphate guanylyltransferase (GDP), EC 2.7.7.22
   GDP + H+ + D-Mannose 1-phosphate => GDP-D-mannose + Phosphate  (cytosol)
   Genes: k141_203_44 or k141_203_54

Subsystem: Cell Envelope Biosynthesis